Plant polysaccharide degradation in Erysipelotrichaceae nov ERR1022368
Subsystem of AGORA2 Erysipelotrichaceae nov ERR1022368, a genome-scale metabolic model of Erysipelotrichaceae nov ERR1022368, version 2.01. It holds 4 reactions and 2 genes.

- H2O + Stachyose <=> D-Galactose + Raffinose in the cytosol. a-galactosidase (stachyose) (EC 3.2.1.22), encoded by ERR1022368.contigs.RAST.CDS.1603.
- H2O + Raffinose => D-Galactose + Sucrose in the cytosol. Raffinose galactohydrolase (EC 3.2.1.22), encoded by ERR1022368.contigs.RAST.CDS.1603.
- H2O + Raffinose => D-Fructose + Melibiose in the cytosol. raffinose hydrolyzing enzyme (EC 3.2.1.26), encoded by ERR1022368.contigs.RAST.CDS.1307.
- H2O + Melibiose => D-Galactose + D-glucose in the cytosol. a-galactosidase (melibiose) (EC 3.2.1.22), encoded by ERR1022368.contigs.RAST.CDS.1603.